Carnitine shuttle (cytosolic) in Homo sapiens
Subsystem of blankName (saracardoso/Metabolic_Models), a genome-scale metabolic model of Homo sapiens. It holds 56 reactions and 3 genes.

- CoA + O-acetylcarnitine => acetyl-CoA + L-carnitine in the cytosol. MAR02591 (EC 2.3.1.21), encoded by CPT1A or CPT1C or CPT1B. PMID 14598172, 2351134, 6361812, 8132483. KEGG R02396; MetaNetX MNXR96926. Closed in the default model.
- butyryl-CoA + L-carnitine <=> CoA + O-butanoylcarnitine in the cytosol. MAR00159 (EC 2.3.1.21), encoded by CPT1A or CPT1C or CPT1B. PMID 12133002, 4475632, 5810070.
- CoA + dodecanoylcarnitine <=> lauroyl-CoA + L-carnitine in the cytosol. MAR02602 (EC 2.3.1.21), encoded by CPT1A or CPT1C or CPT1B.
- CoA + tetradecanoylcarnitine <=> L-carnitine + myristoyl-CoA in the cytosol. MAR02608 (EC 2.3.1.21), encoded by CPT1A or CPT1C or CPT1B.
- (9E)-tetradecenoyl-CoA + L-carnitine <=> CoA + tetradecenoylcarnitine(5) in the cytosol. MAR02611 (EC 2.3.1.21), encoded by CPT1A or CPT1C or CPT1B.
- (7Z)-tetradecenoyl-CoA + L-carnitine => CoA + tetradecenoylcarnitine(7) in the cytosol. MAR02614 (EC 2.3.1.21), encoded by CPT1A or CPT1C or CPT1B. Closed in the default model.
- 5-tetradecenoyl-CoA + L-carnitine => CoA + tetradecenoylcarnitine(9) in the cytosol. MAR02620 (EC 2.3.1.21), encoded by CPT1A or CPT1C or CPT1B. Closed in the default model.
- CoA + L-palmitoylcarnitine <=> L-carnitine + palmitoyl-CoA in the cytosol. MAR02626 (EC 2.3.1.21), encoded by CPT1A or CPT1C or CPT1B. PMID 1735445, 1988962, 2355017, 6361812, 7892212, 14517221, 9691089, 11790793, 14711372, 11356169, 9344464. KEGG R01923; MetaNetX MNXR107232, MNXR96384.
- 7-hexadecenoyl-CoA + L-carnitine => CoA + hexadecenoylcarnitine(9) in the cytosol. MAR02633 (EC 2.3.1.21), encoded by CPT1A or CPT1C or CPT1B. Closed in the default model.
- CoA + heptadecanoylcarnitine <=> heptadecanoyl-CoA + L-carnitine in the cytosol. MAR02642 (EC 2.3.1.21), encoded by CPT1A or CPT1C or CPT1B.
- (10Z)-heptadecenoyl-CoA + L-carnitine => CoA + heptadecenoylcarnitine(7) in the cytosol. MAR02648 (EC 2.3.1.21), encoded by CPT1A or CPT1C or CPT1B. Closed in the default model.
- 9-heptadecenoyl-CoA + L-carnitine => CoA + heptadecenoylcarnitine(8) in the cytosol. MAR02651 (EC 2.3.1.21), encoded by CPT1A or CPT1C or CPT1B. Closed in the default model.
- CoA + stearoylcarnitine <=> L-carnitine + stearoyl-CoA in the cytosol. MAR02654 (EC 2.3.1.21), encoded by CPT1A or CPT1C or CPT1B.
- (13Z)-octadecenoyl-CoA + L-carnitine => CoA + octadecenoylcarnitine(5) in the cytosol. MAR02657 (EC 2.3.1.21), encoded by CPT1A or CPT1C or CPT1B. Closed in the default model.
- (9E)-octadecenoyl-CoA + L-carnitine => (9E)-octadecenoylcarnitine + CoA in the cytosol. MAR02666 (EC 2.3.1.21), encoded by CPT1A or CPT1C or CPT1B. Closed in the default model.
- (7Z)-octadecenoyl-CoA + L-carnitine => CoA + octadecenoylcarnitine(11) in the cytosol. MAR02669 (EC 2.3.1.21), encoded by CPT1A or CPT1C or CPT1B. Closed in the default model.
- (6Z,9Z)-octadecadienoyl-CoA + L-carnitine => (6Z,9Z)-octadecadienoylcarnitine + CoA in the cytosol. MAR02672 (EC 2.3.1.21), encoded by CPT1A or CPT1C or CPT1B. Closed in the default model.
- (13Z)-eicosenoyl-CoA + L-carnitine <=> CoA + eicosenoylcarnitine(7) in the cytosol. MAR02681 (EC 2.3.1.21), encoded by CPT1A or CPT1C or CPT1B.
- (11Z)-eicosenoyl-CoA + L-carnitine => CoA + eicosenoylcarnitine(9) in the cytosol. MAR02684 (EC 2.3.1.21), encoded by CPT1A or CPT1C or CPT1B. Closed in the default model.
- 9-eicosenoyl-CoA + L-carnitine => CoA + eicosenoylcarnitine(11) in the cytosol. MAR02687 (EC 2.3.1.21), encoded by CPT1A or CPT1C or CPT1B. Closed in the default model.
- (8Z,11Z)-eicosadienoyl-CoA + L-carnitine => (8Z,11Z)-eicosadienoylcarnitine + CoA in the cytosol. MAR02690 (EC 2.3.1.21), encoded by CPT1A or CPT1C or CPT1B. Closed in the default model.
- (5Z,8Z,11Z)-eicosatrienoyl-CoA + L-carnitine => (5Z,8Z,11Z)-eicosatrienoylcarnitine + CoA in the cytosol. MAR02693 (EC 2.3.1.21), encoded by CPT1A or CPT1C or CPT1B. Closed in the default model.
- CoA + heneicosanoylcarnitine <=> heneicosanoyl-CoA + L-carnitine in the cytosol. MAR02699 (EC 2.3.1.21), encoded by CPT1A or CPT1C or CPT1B.
- CoA + docosanoylcarnitine <=> docosanoyl-CoA + L-carnitine in the cytosol. MAR02702 (EC 2.3.1.21), encoded by CPT1A or CPT1C or CPT1B.
- (13Z)-docosenoyl-CoA + L-carnitine <=> CoA + docosenoylcarnitine in the cytosol. MAR02705 (EC 2.3.1.21), encoded by CPT1A or CPT1C or CPT1B.
- (11Z)-docosenoyl-CoA + L-carnitine => CoA + docosenoylcarnitine(11) in the cytosol. MAR02708 (EC 2.3.1.21), encoded by CPT1A or CPT1C or CPT1B. Closed in the default model.
- (6Z,9Z,12Z,15Z)-octadecatetraenoyl-CoA + L-carnitine <=> (6Z,9Z,12Z,15Z)-octadecatetraenoylcarnitine + CoA in the cytosol. MAR02714 (EC 2.3.1.21), encoded by CPT1A or CPT1C or CPT1B.
- (8Z,11Z,14Z,17Z)-eicosatetraenoyl-CoA + L-carnitine => (8Z,11Z,14Z,17Z)-eicosatetraenoylcarnitine + CoA in the cytosol. MAR02717 (EC 2.3.1.21), encoded by CPT1A or CPT1C or CPT1B. Closed in the default model.
- (5Z,8Z,11Z,14Z,17Z)-eicosapentaenoyl-CoA + L-carnitine => (5Z,8Z,11Z,14Z,17Z)-eicosapentaenoylcarnitine + CoA in the cytosol. MAR02720 (EC 2.3.1.21), encoded by CPT1A or CPT1C or CPT1B. Closed in the default model.
- (7Z,10Z,13Z,16Z,19Z)-docosapentaenoyl-CoA + L-carnitine => (7Z,10Z,13Z,16Z,19Z)-docosapentaenoylcarnitine + CoA in the cytosol. MAR02726 (EC 2.3.1.21), encoded by CPT1A or CPT1C or CPT1B. Closed in the default model.
- (4Z,7Z,10Z,13Z,16Z,19Z)-docosahexaenoyl-CoA + L-carnitine <=> CoA + docosahexaenoylcarnitine in the cytosol. MAR02730 (EC 2.3.1.21), encoded by CPT1A or CPT1C or CPT1B.
- (11Z,14Z,17Z)-eicosatrienoyl-CoA + L-carnitine => (11Z,14Z,17Z)-eicosatrienoylcarnitine + CoA in the cytosol. MAR02733 (EC 2.3.1.21), encoded by CPT1A or CPT1C or CPT1B. Closed in the default model.
- 13,16,19-docosatrienoyl-CoA + L-carnitine => 13,16,19-docosatrienoylcarnitine + CoA in the cytosol. MAR02736 (EC 2.3.1.21), encoded by CPT1A or CPT1C or CPT1B. Closed in the default model.
- 10,13,16,19-docosatetraenoyl-CoA + L-carnitine => 10,13,16,19-docosatetraenoylcarnitine + CoA in the cytosol. MAR02739 (EC 2.3.1.21), encoded by CPT1A or CPT1C or CPT1B. Closed in the default model.
- CoA + linoleic-carnitine <=> L-carnitine + linoleoyl-CoA in the cytosol. MAR02742 (EC 2.3.1.21), encoded by CPT1A or CPT1C or CPT1B. PMID 1735445, 1988962, 2355017, 6361812, 7892212. KEGG R01923; MetaNetX MNXR107232.
- CoA + gamma-linolenoylcarnitine <=> gamma-linolenoyl-CoA + L-carnitine in the cytosol. MAR02746 (EC 2.3.1.21), encoded by CPT1A or CPT1C or CPT1B.
- (7Z,10Z,13Z,16Z)-docosatetraenoyl-CoA + L-carnitine => CoA + ocosatetraenoylcarnitine in the cytosol. MAR02759 (EC 2.3.1.21), encoded by CPT1A or CPT1C or CPT1B. Closed in the default model.
- (4Z,7Z,10Z,13Z,16Z)-docosapentaenoyl-CoA + L-carnitine <=> (4Z,7Z,10Z,13Z,16Z)-docosapentaenoylcarnitine + CoA in the cytosol. MAR02762 (EC 2.3.1.21), encoded by CPT1A or CPT1C or CPT1B.
- (11Z,14Z)-eicosadienoyl-CoA + L-carnitine => CoA + eicosadienoylcarnitine in the cytosol. MAR02768 (EC 2.3.1.21), encoded by CPT1A or CPT1C or CPT1B. Closed in the default model.
- (13Z,16Z)-docosadienoyl-CoA + L-carnitine => (13Z,16Z)-docosadienoylcarnitine + CoA + H+ in the cytosol. MAR02771 (EC 2.3.1.21), encoded by CPT1A or CPT1C or CPT1B. Closed in the default model.
- 10,13,16-docosatrienoyl-CoA + L-carnitine => 10,13,16-docosatrienoylcarnitine + CoA in the cytosol. MAR02774 (EC 2.3.1.21), encoded by CPT1A or CPT1C or CPT1B. Closed in the default model.
- 12,15,18,21-tetracosatetraenoyl-CoA + L-carnitine => 12,15,18,21-tetracosatetraenoylcarnitine + CoA in the cytosol. MAR02877 (EC 2.3.1.21), encoded by CPT1A or CPT1C or CPT1B. Closed in the default model.
- CoA + L-octanoylcarnitine <=> L-carnitine + octanoyl-CoA in the cytosol. MAR03032 (EC 2.3.1.21), encoded by CPT1A or CPT1C or CPT1B. PMID 1735445, 1988962, 2355017, 6361812, 7892212. KEGG R03779.
- 4(R),8-dimethyl-nonanoyl-CoA + L-carnitine <=> 4,8-dimethylnonanoylcarnitine + CoA in the cytosol. MAR03521, no gene assigned. MetaNetX MNXR96377.
- CoA + O-propanoylcarnitine => L-carnitine + propanoyl-CoA in the cytosol. MAR02594 (EC 2.3.1.21), encoded by CPT1A or CPT1C or CPT1B. PMID 12133002, 4475632, 5810070. Closed in the default model.
- CoA + malonyl-carnitin => L-carnitine + malonyl-CoA in the cytosol. MAR02599 (EC 2.3.1.21), encoded by CPT1A or CPT1C or CPT1B. PMID 1735445, 1988962, 2355017, 6361812, 7892212. KEGG R01923; MetaNetX MNXR105343, MNXR107232. Closed in the default model.
- CoA + tridecanoylcarnitine => L-carnitine + tridecanoyl-CoA in the cytosol. MAR02605 (EC 2.3.1.21), encoded by CPT1A or CPT1C or CPT1B. Closed in the default model.
- CoA + pentadecanoylcarnitine => L-carnitine + pentadecanoyl-CoA in the cytosol. MAR02623 (EC 2.3.1.21), encoded by CPT1A or CPT1C or CPT1B. Closed in the default model.
- CoA + palmitoleoyl-carnitine => L-carnitine + palmitoleoyl-CoA in the cytosol. MAR02636 (EC 2.3.1.21), encoded by CPT1A or CPT1C or CPT1B. PMID 1735445, 1988962, 2355017, 6361812, 7892212. KEGG R01923; MetaNetX MNXR107232. Closed in the default model.
- CoA + octadecenoylcarnitine(7) => cis-vaccenoyl-CoA + L-carnitine in the cytosol. MAR02660 (EC 2.3.1.21), encoded by CPT1A or CPT1C or CPT1B. Closed in the default model.
- CoA + L-oleoylcarnitine => L-carnitine + oleoyl-CoA in the cytosol. MAR02663 (EC 2.3.1.21), encoded by CPT1A or CPT1C or CPT1B. PMID 1735445, 1988962, 2355017, 6361812, 7892212. Closed in the default model.
- CoA + nonadecanoylcarnitine => L-carnitine + nonadecanoyl-CoA in the cytosol. MAR02675 (EC 2.3.1.21), encoded by CPT1A or CPT1C or CPT1B. Closed in the default model.
- CoA + eicosanoylcarnitine => eicosanoyl-CoA + L-carnitine in the cytosol. MAR02678 (EC 2.3.1.21), encoded by CPT1A or CPT1C or CPT1B. Closed in the default model.
- CoA + octadecatrienoylcarnitine => L-carnitine + linolenoyl-CoA in the cytosol. MAR02711 (EC 2.3.1.21), encoded by CPT1A or CPT1C or CPT1B. Closed in the default model.
- CoA + eicosatrienoylcarnitine => dihomo-gamma-linolenoyl-CoA + L-carnitine in the cytosol. MAR02752 (EC 2.3.1.21), encoded by CPT1A or CPT1C or CPT1B. Closed in the default model.
- arachidonyl-carnitine + CoA => arachidonyl-CoA + L-carnitine in the cytosol. MAR02755 (EC 2.3.1.21), encoded by CPT1A or CPT1C or CPT1B. PMID 1735445, 1988962, 2355017, 6361812, 7892212. KEGG R01923; MetaNetX MNXR107232, MNXR96400. Closed in the default model.